A KEGG organism pathway
Organism: Streptococcus pneumoniae SPN034183 (serotype 3) (Prokaryotes > Bacteria > Bacilli > Streptococcus)
Projected from a reference pathway through KEGG orthologs, so not all of it need apply to this organism.

Genes:
rpoB (SPN034183_17250): DNA-directed RNA polymerase beta chain [K03043; EC 2.7.7.6]
rpoC (SPN034183_17240): DNA-directed RNA polymerase beta' chain [K03046; EC 2.7.7.6]
rpoA (SPN034183_02630): DNA-directed RNA polymerase alpha chain [K03040; EC 2.7.7.6]
rpoZ (SPN034183_15260): DNA-directed RNA polymerase omega chain [K03060; EC 2.7.7.6]
rpoE (SPN034183_04620): putative DNA-directed RNA polymerase, delta subunit [K03048]

Name of this pathway: RNA polymerase - Streptococcus pneumoniae SPN034183 (serotype 3)
KEGG pathway spnu03020
Class: Genetic Information Processing > Transcription
